One subsystem of Burkholderia.gladioli_1_model (LanCong07/maize), a genome-scale metabolic model of Burkholderia gladioli: 13 reactions and 2 genes.
The model file names no subsystems; reactions are grouped by the subsystem or pathway that their identifiers have in BiGG, VMH, KEGG or MetaCyc, so a group may be only a fragment of its pathway.

reaction | equation | compartment | EC | gene rule | PMID
Ampicilin  transport out via proton antiport TtgABC system  periplasmexternal | Ampicillin [periplasm] + H+ [periplasm] => Ampicillin [extracellular space] + H+ [cytosol] | several | - | bin1_fa_38 | -
Chloramphenicol extrusion | Chloramphenicol [cytosol] + H+ [periplasm] => Chloramphenicol [extracellular space] + H+ [cytosol] | several | - | bin1_fa_38 | -
Formaldehyde extrusion pump | Formaldehyde [cytosol] + H+ [periplasm] => Formaldehyde [extracellular space] + H+ [cytosol] | several | - | bin1_fa_58 | -
Indole 3 acetic acid export  periplasm | H+ [periplasm] + Indole 3 acetate [cytosol] => H+ [cytosol] + Indole 3 acetate [periplasm] | several | - | - | -
Indole transport out via proton antiport  cytosolexternal | H+ [periplasm] + Indole [cytosol] => H+ [cytosol] + Indole [extracellular space] | several | - | bin1_fa_38 | -
Indole transport out via proton antiport  periplasmexternal | H+ [periplasm] + Indole [periplasm] => H+ [cytosol] + Indole [extracellular space] | several | - | bin1_fa_38 | -
M xylene  transport out via proton antiport  cytosolexternal | H+ [periplasm] + M-Xylene [cytosol] => H+ [cytosol] + M-Xylene [extracellular space] | several | - | bin1_fa_38 | -
M xylene transport out via proton antiport  periplasmexternal | H+ [periplasm] + M-Xylene [periplasm] => H+ [cytosol] + M-Xylene [extracellular space] | several | - | bin1_fa_38 | -
P xylene  transport out via proton antiport  cytosolexternal | H+ [periplasm] + P-methyltoluene [cytosol] => H+ [cytosol] + P-methyltoluene [extracellular space] | several | - | bin1_fa_38 | -
P xylene transport out via proton antiport  periplasmexternal | H+ [periplasm] + P-methyltoluene [periplasm] => H+ [cytosol] + P-methyltoluene [extracellular space] | several | - | bin1_fa_38 | -
Toluene  transport out via proton antiport  cytosolexternal | H+ [periplasm] + Toluene [cytosol] => H+ [cytosol] + Toluene [extracellular space] | several | - | bin1_fa_38 | -
Toluene transport out via proton antiport  periplasmexternal | H+ [periplasm] + Toluene [periplasm] => H+ [cytosol] + Toluene [extracellular space] | several | - | bin1_fa_38 | -
Tetracycline transport via TtgABC  system | H+ [periplasm] + Tetracycline [cytosol] => H+ [cytosol] + Tetracycline [extracellular space] | several | - | bin1_fa_38 | -

Subsystem: Transport, solvent extrusion